One subsystem of 333849.47 (emmamglass/PATHGENN), a genome-scale metabolic model of Enterococcus faecium DO: 12 reactions and 5 genes.
The model file names no subsystems; reactions are grouped by the subsystem or pathway that their identifiers have in BiGG, VMH, KEGG or MetaCyc, so a group may be only a fragment of its pathway.
The model names genes by KEGG entries, such as efc:EFAU004_01027. These are probably homologs, not this organism's own genes.

reaction | equation | compartment | EC | gene rule | PMID
Valine Transaminase | L-Valine + 2-Oxoglutarate <=> 3-Methyl-2-oxobutanoate + L-Glutamate | cytosol | 2.6.1.42, 2.6.1.6 | efc:EFAU004_01027 | -
Isoleucine Transaminase | L-Isoleucine + 2-Oxoglutarate <=> 3MOP + L-Glutamate | cytosol | 2.6.1.42 | efc:EFAU004_01027 | -
BRANCHED-CHAINAMINOTRANSFERLEU-RXN | L-Leucine + 2-Oxoglutarate <=> 4MOP + L-Glutamate | cytosol | 2.6.1.42, 2.6.1.6, 2.6.1.67 | efc:EFAU004_01027 | -
3-methyl-2-oxobutanoate dehydrogenase, 4-Methyl-2-oxopentanoate transforming | TPP + H+ + 4MOP <=> 3-Methyl-1-hydroxybutyl-TPP + CO2 | cytosol | 1.2.4.4 | vbs:EGM51_15505 | -
3-methyl-2-oxobutanoate dehydrogenase, 3-Methyl-2-oxopentanoate transforming | TPP + H+ + 3MOP <=> 2-Methyl-1-hydroxybutyl-TPP + CO2 | cytosol | 1.2.4.4 | vbs:EGM51_15505 | -
3-methyl-2-oxobutanoate dehydrogenase | TPP + H+ + 3-Methyl-2-oxobutanoate <=> CO2 + 2-Methyl-1-hydroxypropyl-TPP | cytosol | 1.2.4.4 | vbs:EGM51_15505 | -
3-methyl-2-oxobutanoate dehydrogenase, 2-Methyl-1-hydroxypropyl-ThPP transforming | 2-Methyl-1-hydroxypropyl-TPP + Lipoamide <=> TPP + S-(2-Methylpropionyl)-dihydrolipoamide | cytosol | 1.2.4.4 | vbs:EGM51_15505 | -
Propionyl-Coa Carboxylase | ATP + Propionyl-CoA + H2CO3 => D-methylmalonyl-CoA + ADP + Phosphate + H+ | cytosol | 6.4.1.3 | leu:Leucomu_12355 | -
(S)-3-Hydroxyisobutyryl-CoA hydro-lyase | Methacrylyl-CoA + H2O <=> (S)-3-Hydroxyisobutyryl-CoA | cytosol | 4.2.1.17 | dex:HWD60_13890 | -
Enoyl-Coa Hydratase, 3-Hydroxyisovaleryl-Coa Forming | Dimethylacryloyl-CoA + H2O <=> 3-Hydroxyisovaleryl-CoA | cytosol | 4.2.1.17 | dex:HWD60_13890 | -
Unsaturated Acyl-Coa Hydratase | 2-methyl-3-hydroxy-butyryl-CoA <=> Tiglyl-CoA + H2O | cytosol | 4.2.1.17 | dex:HWD60_13890 | -
3-Hydroxy-2-methylpropanoate:NAD+ oxidoreductase | (2R)-3-hydroxy-2-methylpropanoate + NAD <=> (2S)-2-methyl-3-oxopropanoate + NADH + H+ | cytosol | 1.1.1.31, 1.1.1.35 | efc:EFAU004_01328 | -

Genes: efc:EFAU004_01027, leu:Leucomu_12355, dex:HWD60_13890, efc:EFAU004_01328, vbs:EGM51_15505

Subsystem: Valine, leucine and isoleucine degradation